pyruvate fermentation to acetate VIII in an organism or community that the file does not name
Subsystem of B_producta (DriesClose/Validation-PaRMMoSaHN), a genome-scale metabolic model of an organism or community that the file does not name. It holds 3 reactions and 3 genes.

1. pyruvate:thiamin diphosphate acetaldehydetransferase (decarboxylating) (rxn00011_c0), EC 2.2.1.6, 4.1.3.18
   H+ + Pyruvate + TPP -> CO2 + 2-Hydroxyethyl-ThPP  (cytosol)
   Genes: OCPOBL_03995 or OCPOBL_27655

2. Acetaldehyde:NADP+ oxidoreductase (rxn00507_c0), EC 1.2.1.5
   H2O + NADP + Acetaldehyde -> 2 H+ + NADPH + Acetate  (cytosol)
   Genes: OCPOBL_13455

3. 6-Oxohexanoate:NADP oxidoreductase (rxn03455_c0), EC 1.2.1.4
   H2O + NADP + 6-Oxohexanoate <-> 2 H+ + NADPH + Adipate  (cytosol)
   Genes: OCPOBL_13455